Model Exported from COBRA Toolbox (emilpaulitz/PCM): photorespiration
Organism: Arabidopsis thaliana
8 reactions and 18 genes.

1. (S)-malate:NAD+ oxidoreductase (R00342), EC 1.1.1.37
   NAD+ + Malate <=> NADH + Oxaloacetate + H+, proton  (chloroplast)
   Genes: LOC116256123 or LOC116256781 or lcl_NC_045143.1_prot_XP_049934462.1_1767 or lcl_NC_045143.1_prot_XP_049934463.1_1768 or lcl_NC_045143.1_prot_XP_049934464.1_1769
   Rhea 21432, 21433; KEGG R00342; MetaNetX MNXR101439

2. dihydrolipoylprotein:NAD+ oxidoreductase (R03815), EC 1.8.1.4
   NAD+ + (R)-N6-dihydrolipoyl-L-lysyl-(protein) <=> NADH + H+, proton + (R)-N6-lipoyl-L-lysyl-[protein]  (chloroplast)
   Genes: lcl_NC_045148.1_prot_XP_031500449.1_552 and lcl_NC_045147.1_prot_XP_031497056.1_678 and GDCH and lcl_NC_045138.2_prot_XP_031492046.1_2717
   KEGG R03815; MetaNetX MNXR144967

3. 5,10-Methylenetetrahydrofolate:glycine hydroxymethyltransferase (R00945), EC 2.1.2.1
   H2O, water + Glycine + 5,10-Methylenetetrahydrofolate <=> Serine + 5,6,7,8-Tetrahydrofolate  (chloroplast)
   Genes: LOC116267271
   Rhea 15481, 15482; KEGG R00945; MetaNetX MNXR188117

4. glycerate transporter (t_Gl)
   Glycerate [chloroplast] <=> D-glycerate [cytosol] + photorespiration exchange constraint [chloroplast]

5. glycolate transporter (t_GA)
   Glycolate [chloroplast] <=> Glycolate [cytosol] + photorespiration exchange constraint [chloroplast]

6. GCEA kinase (GCEAK_h), EC 2.7.1.31
   Adenosine 5-triphosphate + Glycerate => Adenosine 5-diphosphate + H+, proton + 3-Phosphoglycerate  (chloroplast)
   Rhea 23516, 23517; KEGG R01514; MetaNetX MNXR100328

7. RuBisCO (RBO_h), EC 4.1.1.39
   O2, oxygen + Ribulose 1,5-bisphosphate + 3 rubisco carboxylation/oxygenation constraint => 2 H+, proton + 3-Phosphoglycerate + 2-Phosphoglycolate  (chloroplast)
   Genes: (rbcL_GeneID:67273251_ribulose and RBCS1A) or (rbcL_GeneID:67273251_ribulose and RBCS3B) or (rbcL_GeneID:67273251_ribulose and RBCS2B) or (rbcL_GeneID:67273251_ribulose and RBCS1B)
   Rhea 36631, 36632; KEGG R03140; MetaNetX MNXR191183

8. 2-phosphoglycolate phosphohydrolase (R01334), EC 3.1.3.18
   H2O, water + 2-Phosphoglycolate => Orthophosphate + Glycolate  (chloroplast)
   Genes: LOC116260169 or lcl_NC_045146.1_prot_XP_031494156.1_222 or lcl_NC_045146.1_prot_XP_049935488.1_221
   Rhea 14369, 14370; KEGG R01334; MetaNetX MNXR102543

Genes: LOC116256123, LOC116256781, lcl_NC_045143.1_prot_XP_049934462.1_1767, lcl_NC_045143.1_prot_XP_049934463.1_1768, lcl_NC_045143.1_prot_XP_049934464.1_1769, LOC116267271, LOC116260169, lcl_NC_045146.1_prot_XP_031494156.1_222, lcl_NC_045146.1_prot_XP_049935488.1_221, lcl_NC_045148.1_prot_XP_031500449.1_552, lcl_NC_045147.1_prot_XP_031497056.1_678, GDCH, lcl_NC_045138.2_prot_XP_031492046.1_2717, rbcL_GeneID:67273251_ribulose, RBCS1A, RBCS3B, RBCS2B, RBCS1B